One subsystem of E. coli MG1655 (complicatedZ/CGP), a genome-scale metabolic model of an organism or community that the file does not name: 8 reactions and 7 genes.
The model file names no subsystems; reactions are grouped by the subsystem or pathway that their identifiers have in BiGG, VMH, KEGG or MetaCyc, so a group may be only a fragment of its pathway.

1. 5-methyltetrahydrofolate:NADP+ oxidoreductase, EC 1.5.1.20
   NADP + 5-Methyltetrahydrofolate <-> NADPH + H+ + 5-10-Methylenetetrahydrofolate  (cytosol)
   Genes: JFOAJCFA_04151

2. 5,10-methylenetetrahydrofolate:NADP+ oxidoreductase, EC 1.5.1.5
   NADP + 5-10-Methylenetetrahydrofolate <-> NADPH + 5-10-Methenyltetrahydrofolate  (cytosol)
   Genes: JFOAJCFA_00569

3. 5,10-Methenyltetrahydrofolate 5-hydrolase(decyclizing), EC 3.5.4.9
   H2O + 5-10-Methenyltetrahydrofolate <-> H+ + 10-Formyltetrahydrofolate  (cytosol)
   Genes: JFOAJCFA_00569

4. rxn03005, EC 2.1.2.2
   2 H+ + Tetrahydrofolate + N-Formyl-GAR <-> H2O + 5-10-Methenyltetrahydrofolate + GAR  (cytosol)
   Genes: JFOAJCFA_02641

5. S-Aminomethyldihydrolipoylprotein:(6S)-tetrahydrofolate aminomethyltransferase (ammonia-forming), EC 2.1.2.10
   H2O + 5-10-Methenyltetrahydrofolate <-> H+ + 5-Formyltetrahydrofolate  (cytosol)
   Genes: JFOAJCFA_02699

6. 5-Formyltetrahydrofolate cyclo-ligase (ADP-forming), EC 6.3.3.2
   ATP + 5-Formyltetrahydrofolate -> ADP + Phosphate + 5-10-Methenyltetrahydrofolate  (cytosol)
   Genes: JFOAJCFA_03070

7. 5,6,7,8-Tetrahydrofolate:NADP+ oxidoreductase, EC 1.5.1.3
   NADP + Tetrahydrofolate <-> NADPH + H+ + Dihydrofolate  (cytosol)
   Genes: JFOAJCFA_01699 or JFOAJCFA_00048

8. Dihydrofolate:NADP+ oxidoreductase, EC 1.5.1.3
   NADP + Dihydrofolate <-> NADPH + H+ + Folate  (cytosol)
   Genes: JFOAJCFA_01699 or JFOAJCFA_00048

Genes: JFOAJCFA_04151, JFOAJCFA_00569, JFOAJCFA_03070, JFOAJCFA_02641, JFOAJCFA_02699, JFOAJCFA_01699, JFOAJCFA_00048

Subsystem: One carbon pool by folate